pyrimidine deoxyribonucleosides degradation in an organism or community that the file does not name
Subsystem of MAGs_co_7478 (ParkinsonLab/ChickenGIT_modeling), a genome-scale metabolic model of an organism or community that the file does not name. It holds 12 reactions and 2 genes.

- Phosphate + Thymidine <-> Thymine + deoxyribose-1-phosphate in the cytosol. thymidine:phosphate deoxy-alpha-D-ribosyltransferase (EC 2.4.2.2, 2.4.2.4), encoded by MAGs_co_7478_fna247_428_1390. KEGG R01570; MetaNetX MNXR104887.
- Phosphate + Deoxyguanosine <-> deoxyribose-1-phosphate + Guanine in the cytosol. Deoxyguanosine:orthophosphate ribosyltransferase (EC 2.4.2.2, 2.4.2.4), encoded by MAGs_co_7478_fna228_1560_871 or MAGs_co_7478_fna247_428_1390. KEGG R01969; MetaNetX MNXR103346.
- Phosphate + Deoxyuridine <-> Uracil + deoxyribose-1-phosphate in the cytosol. deoxyuridine:orthophosphate 2-deoxy-D-ribosyltransferase (EC 2.4.2.2, 2.4.2.4), encoded by MAGs_co_7478_fna228_1560_871 or MAGs_co_7478_fna247_428_1390. KEGG R02484; MetaNetX MNXR97818.
- Phosphate + Uridine <-> Uracil + Ribose 1-phosphate in the cytosol. Uridine:phosphate alpha-D-ribosyltransferase (EC 2.4.2.2, 2.4.2.3), encoded by MAGs_co_7478_fna247_428_1390. KEGG R01876; MetaNetX MNXR103377.
- Phosphate + Cytidine <-> Ribose 1-phosphate + Cytosine in the cytosol. Cytidine:orthophosphate alpha-D-ribosyltransferase (EC 2.4.2.3, 2.4.2.2), encoded by MAGs_co_7478_fna247_428_1390. KEGG R02296; MetaNetX MNXR103376.
- Phosphate + Deoxyinosine <-> deoxyribose-1-phosphate + HYXN in the cytosol. Deoxyinosine:orthophosphate ribosyltransferase (EC 2.4.2.2, 2.4.2.4), encoded by MAGs_co_7478_fna228_1560_871 or MAGs_co_7478_fna247_428_1390. KEGG R02748; MetaNetX MNXR103348.
- deoxyribose-1-phosphate + 5-FU <-> Phosphate + Floxuridine in the cytosol. 5-fluorodeoxyuridine:phosphate deoxy-alpha-D-ribosyltransferase (EC 2.4.2.2, 2.4.2.4), encoded by MAGs_co_7478_fna247_428_1390. KEGG R08230; MetaNetX MNXR111791.
- H2O + H+ + Cytidine -> NH3 + Uridine in the cytosol. Cytidine aminohydrolase (EC 3.5.4.5, 3.5.4.14), no gene assigned. KEGG R01878; MetaNetX MNXR97039.
- Phosphate + N-D-Ribosylpyrimidine -> H+ + Ribose 1-phosphate + Pyrimidine in the cytosol. Pyrimidine-nucleoside:orthophosphate alpha-D-ribosyltransferase (EC 2.4.2.3, 2.4.2.2), encoded by MAGs_co_7478_fna247_428_1390. KEGG R02298; MetaNetX MNXR107431.
- H2O + H+ + Deoxycytidine -> NH3 + Deoxyuridine in the cytosol. Deoxycytidine aminohydrolase (EC 3.5.4.5, 3.5.4.14), no gene assigned. KEGG R02485; MetaNetX MNXR97207.
- H2O + H+ + 5'-Deoxy-5-fluorocytidine -> NH3 + Doxifluridine in the cytosol. 5'-deoxy-5-fluorocytidine aminohydrolase (EC 3.5.4.5, 3.5.4.14), no gene assigned. KEGG R08221; MetaNetX MNXR111785.
- Phosphate + Doxifluridine <-> 5-FU + 5-Deoxyribose-1-phosphate in the cytosol. 5'-deoxy-5-fluorouridine:phosphate deoxy-alpha-D-ribosyltransferase (EC 2.4.2.2, 2.4.2.4), encoded by MAGs_co_7478_fna247_428_1390. KEGG R08222; MetaNetX MNXR111786.